One subsystem of m9-EX_glc_e:7.44Context_Model (extrevaro/e-merlin), a genome-scale metabolic model of Pseudomonas putida KT2440: 7 reactions and 10 genes.
The model file names no subsystems; reactions are grouped by the subsystem or pathway that their identifiers have in BiGG, VMH, KEGG or MetaCyc, so a group may be only a fragment of its pathway.

1. Phosphoglycerate dehydrogenase, EC 1.1.1.95
   3-Phospho-D-glycerate + NAD+ → 3-Phosphohydroxypyruvate + H+ + NADH  (cytosol)
   Genes: PP_5155

2. Phosphoserine transaminase, EC 2.6.1.52
   3-Phosphohydroxypyruvate + L-Glutamate → 2-Oxoglutarate + O-Phospho-L-serine  (cytosol)
   Genes: PP_1768

3. Phosphoserine phosphatase (L-serine), EC 3.1.3.3
   H2O + O-Phospho-L-serine → Phosphate + L-Serine  (cytosol)
   Genes: PP_4909

4. Glycine hydroxymethyltransferase, reversible, EC 2.1.2.1
   L-Serine + 5,6,7,8-Tetrahydrofolate → Glycine + H2O + 5,10-Methylenetetrahydrofolate  (cytosol)
   Genes: PP_0322 or PP_0671

5. L-serine dehydrogenase, EC 1.1.1.276
   NADP+ + L-Serine ⇌ 2-Aminomalonate semialdehyde + H+ + NADPH  (cytosol)
   Genes: PP_4862

6. L-serine deaminase, EC 4.3.1.15, 4.3.1.17, 4.3.1.19
   L-Serine → Ammonium + Pyruvate  (cytosol)
   Genes: PP_0297 or PP_0987 or PP_3144

7. S-2-hydroxyglutarate oxidase
   (S)-2-Hydroxyglutarate + O2 → 2-Oxoglutarate + Hydrogen peroxide  (cytosol)
   Genes: PP_2910

Genes: PP_0322, PP_0671, PP_4862, PP_5155, PP_1768, PP_4909, PP_0297, PP_0987, PP_3144, PP_2910

Subsystem: Glycine and Serine Metabolism